beta-Alanine metabolism in Dakarella massiliensis (metagenomic species pangenome msp_0474)
Subsystem of Gut microbiome atlas model msp_0474, a genome-scale metabolic model of Dakarella massiliensis (metagenomic species pangenome msp_0474). It holds 3 reactions.
The model file names no subsystems; reactions are grouped by the subsystem or pathway that their identifiers have in BiGG, VMH, KEGG or MetaCyc, so a group may be only a fragment of its pathway.

- H2O + NAD + 3-Aminopropanal → NADH + 2 H+ + beta-Alanine in the cytosol. beta-Aminopropion aldehyde:NAD+ oxidoreductase (EC 1.2.1.3), no gene assigned.
- 2-Oxoglutarate + beta-Alanine ⇌ L-Glutamate + 3-Oxopropanoate in the cytosol. 3-Aminopropanoate:2-oxoglutarate aminotransferase (EC 2.6.1.19, 2.6.1.55), no gene assigned.
- 3-Hydroxypropanoyl-CoA ⇌ H2O + Acrylyl-CoA in the cytosol. 3-Hydroxypropionyl-CoA hydro-lyase (EC 4.2.1.17), no gene assigned.